agita_genomic (mishakula-group/Dechloromonas_agitata_GSM): alkane biosynthesis I
Organism: an organism or community that the file does not name
4 reactions and 1 gene.

reaction | equation | compartment | EC | gene rule | PMID
myristate-[acyl-carrier-protein] ligase | ATP-c0 + ACP-c0 + Myristic acid → PPi-c0 + H+-c0 + AMP-c0 + Myristoyl-ACP | cytosol | 6.2.1.20 | NZ_KI912532_1_588056_586215 | -
laurate-[acyl-carrier-protein] ligase | ATP-c0 + ACP-c0 + ddca → PPi-c0 + H+-c0 + AMP-c0 + Dodecanoyl-ACP | cytosol | 6.2.1.20 | NZ_KI912532_1_588056_586215 | -
acyl-[acyl-carrier-protein] synthetase  (n-C10:0) | ATP-c0 + ACP-c0 + Decanoate → PPi-c0 + H+-c0 + AMP-c0 + Decanoyl-ACP | cytosol | 6.2.1.20 | NZ_KI912532_1_588056_586215 | -
acyl-[acyl-carrier-protein] synthetase  (n-C8:0) | ATP-c0 + ACP-c0 + octanoate-c0 → PPi-c0 + H+-c0 + AMP-c0 + Octanoyl-ACP | cytosol | 6.2.1.20 | NZ_KI912532_1_588056_586215 | -